Model Exported from COBRA Toolbox (hongzhonglu/yeast_GEM_multi_omics_analysis): Phenylalanine metabolism
Organism: Saccharomyces cerevisiae S288C
7 reactions and 11 genes.

1. aldehyde dehydrogenase (2-phenylethanol, NAD) (r_0170)
   H+ + NADH + phenylacetaldehyde → 2-phenylethanol + NAD  (cytoplasm)
   Genes: ADH4 or ADH3

2. phenylpyruvate decarboxylase (r_0854)
   H+ + keto-phenylpyruvate → CO2 + phenylacetaldehyde  (cytoplasm)
   Genes: ARO10
   Note: MetaNetX ID curated (PR #220)

3. aldehyde dehydrogenase (2-phenylethanol, NAD) (r_0169)
   H+ + NADH + phenylacetaldehyde → 2-phenylethanol + NAD  (cytoplasm)
   Genes: ADH5 or SFA1 or ADH1

4. aldehyde dehydrogenase (2-phenylethanol, NADP) (r_0171)
   H+ + NADPH + phenylacetaldehyde → 2-phenylethanol + NADP(+)  (cytoplasm)
   Genes: ADH7 or ADH6

5. aldehyde dehydrogenase (phenylacetaldehyde, NAD) (r_0185)
   H2O + NAD + phenylacetaldehyde → 2 H+ + NADH + phenylacetic acid  (cytoplasm)
   Genes: ALD3 or ALD2

6. 2-phenylacetamide amidohydrolase (r_4227)
   H2O + 2-Phenylacetamide ⇌ ammonium + phenylacetic acid  (cytoplasm)
   Genes: AMD2
   Note: added after new annotation (PR #142)

7. R06790 (r_4568)
   H+ + phenylacetic acid → 4-hydroxyphenyl acetate  (cytoplasm)
   Note: metabolites observed in metabolomics data (PR #156) | MetaNetX ID curated (PR #220)

Genes: ADH5, SFA1, ADH1, ADH4, ADH3, ADH7, ADH6, ALD3, ALD2, ARO10, AMD2